Glycine, serine, alanine, and threonine metabolism in Lactobacillus paracasei subsp paracasei Lpp74
Subsystem of AGORA2 Lactobacillus paracasei subsp paracasei Lpp74, a genome-scale metabolic model of Lactobacillus paracasei subsp paracasei Lpp74, version 2.01. It holds 16 reactions and 22 genes.
Reactions are grouped by the subsystem they have in other AGORA2 strains.

1. aspartate kinase, irreversible (ASPKi)
   L-aspartate + ATP => 4-Phospho-L-aspartate + ADP  (cytoplasm)
   Genes: 1256199.3.1064.peg or 1256199.3.2689.peg

2. aspartate-semialdehyde dehydrogenase (ASAD), EC 1.2.1.11
   L-Aspartate 4-semialdehyde + NADP+ + phosphate <=> 4-Phospho-L-aspartate + H+ + NADPH  (cytoplasm)
   Genes: 1256199.3.2691_2.peg

3. Choline sulfate sulfohydrolase (CHOLSH), EC 3.1.6.6
   Choline sulfate + H2O => Choline + H+ + sulfate  (cytoplasm)
   Genes: WP_003586704.1 or LPP74_RS03015

4. choline dehydrogenase (CHOLD), EC 1.1.1.-, 1.1.1.1
   Choline + NAD+ => betaine aldehyde + H+ + NADH  (cytoplasm)
   Genes: LPP74_RS13240 or WP_003569211.1 or LPP74_RS09440 or LPP74_RS07890

5. L-Serine hydro-lyase (adding homocysteine) (CYSTS2)
   Hydrogen sulfide + L-serine => L-cysteine + H2O  (cytoplasm)
   Genes: WP_004559989.1 or LPP74_RS01065

6. glycine cleavage complex (GCCb), EC 2.1.2.10
   S-Aminomethyldihydrolipoylprotein + 5,6,7,8-Tetrahydrofolate => Dihydrolipolprotein + 5,10-Methylenetetrahydrofolate + Ammonium  (cytoplasm)
   Genes: (LPP74_RS05825 and unknown gene) or WP_003584859.1 or LPP74_RS02065

7. glycine-cleavage complex (GCCc), EC 1.8.1.4
   Dihydrolipolprotein + NAD+ => H+ + Lipoylprotein + NADH  (cytoplasm)
   Genes: (unknown gene and LPP74_RS05825) or unknown genes and LPP74_RS05825)

8. Glycine Hydroxymethyltransferase, Reversible (GHMT2r), EC 2.1.2.1
   L-serine + 5,6,7,8-Tetrahydrofolate <=> Glycine + H2O + 5,10-Methylenetetrahydrofolate  (cytoplasm)
   Genes: 1256199.3.1897.peg

9. glycerate dehydrogenase (GLYD), EC 1.1.1.29
   H+ + 3-hydroxypyruvate + NADH <=> D-glycerate + NAD+  (cytoplasm)
   Genes: LPP74_RS12450 or LPP74_RS12450 or LPP74_RS12450

10. Glycerate dehydrogenase (NADP) (GLYDy), EC 1.1.1.79, 1.1.1.81
   H+ + 3-hydroxypyruvate + NADPH <=> D-glycerate + NADP+  (cytoplasm)
   Genes: LPP74_RS12450 or LPP74_RS12450

11. homoserine dehydrogenase (NADH) (HSDx), EC 1.1.1.3
   L-homoserine + NAD+ <=> L-Aspartate 4-semialdehyde + H+ + NADH  (cytoplasm)
   Genes: 1256199.3.1063.peg

12. homoserine dehydrogenase (NADPH) (HSDy), EC 1.1.1.3
   L-homoserine + NADP+ <=> L-Aspartate 4-semialdehyde + H+ + NADPH  (cytoplasm)
   Genes: 1256199.3.1063.peg

13. homoserine kinase (HSK), EC 2.7.1.39
   ATP + L-homoserine => ADP + H+ + O-phosphonato-L-homoserine(2-)  (cytoplasm)
   Genes: 1256199.3.1061_6.peg

14. Threonine Synthase (THRS), EC 4.2.3.1
   H2O + O-phosphonato-L-homoserine(2-) => phosphate + L-threonine  (cytoplasm)
   Genes: 1256199.3.1062.peg

15. L-Threonine Deaminase (THRD_L), EC 4.3.1.19
   L-threonine => 2-Oxobutanoate + Ammonium  (cytoplasm)
   Genes: 1256199.3.2579_2.peg

16. 3-Phospho-D-glycerateNAD+ 2-oxidoreductase (PGCDr), EC 1.1.1.95
   3-Phospho-D-glycerate + NAD+ <=> 3-phosphonatooxypyruvate(3-) + H+ + NADH  (cytoplasm)
   Genes: 1256199.3.2131.peg or 1256199.3.2381.peg

Genes: 1256199.3.2691_2.peg, 1256199.3.1064.peg, 1256199.3.2689.peg, LPP74_RS13240, WP_003569211.1, LPP74_RS09440, LPP74_RS07890, WP_003586704.1, LPP74_RS03015, WP_004559989.1, LPP74_RS01065, LPP74_RS05825, WP_003584859.1, LPP74_RS02065, 1256199.3.1897.peg, LPP74_RS12450, 1256199.3.1063.peg, 1256199.3.1061_6.peg, 1256199.3.2131.peg, 1256199.3.2381.peg, 1256199.3.2579_2.peg, 1256199.3.1062.peg